A KEGG organism pathway
Organism: Pseudomonas citronellolis (Prokaryotes > Bacteria > other Gammaproteobacteria > Pseudomonas) (part 3 of 11)
Genes are placed on KEGG's reference pathway by orthology. The organism may not use every step.

## Reaction sequence 14
Step 8: (S)-3-Hydroxy-3-methylglutaryl-CoA <=> Acetoacetate. (S)-3-Hydroxy-3-methylglutaryl-CoA <=> Acetyl-CoA + Acetoacetate (R01360, EC 4.1.3.4). Catalysed by hydroxymethylglutaryl-CoA lyase: yngG_1 (PcP3B5_30970), yngG_2 (PcP3B5_35130), yngG_3 (PcP3B5_37130).

## Reaction sequence 15
Step 1: Oxaloacetate + Propanoyl-CoA <=> 2-Methylcitrate. 2-Methylcitrate + CoA <=> Propanoyl-CoA + Oxaloacetate + H2O (R00931, EC 2.3.3.5). Catalysed by 2-methylcitrate synthase: prpC.
Step 2: 2-Methylcitrate <=> 2-Methyl-trans-aconitate. 2-Methylcitrate <=> 2-Methyl-trans-aconitate + H2O (R11263, EC 4.2.1.117). Catalysed by 2-methylcitrate dehydratase (2-methyl-trans-aconitate forming): acoA (PcP3B5_51740).
Step 3: 2-Methyl-trans-aconitate <=> (Z)-But-2-ene-1,2,3-tricarboxylate (R11264, EC 5.3.3.-). Catalysed by 2-methylaconitate isomerase: mii (PcP3B5_51750).
- Alternative to steps 2-3: 2-Methylcitrate <=> (Z)-But-2-ene-1,2,3-tricarboxylate. 2-Methylcitrate <=> (Z)-But-2-ene-1,2,3-tricarboxylate + H2O (R04424, EC 4.2.1.79). Catalysed by 2-methylcitrate dehydratase: prpD (PcP3B5_51760).
Step 4: (Z)-But-2-ene-1,2,3-tricarboxylate <=> (2S,3R)-3-Hydroxybutane-1,2,3-tricarboxylate. (2S,3R)-3-Hydroxybutane-1,2,3-tricarboxylate <=> (Z)-But-2-ene-1,2,3-tricarboxylate + H2O (R04425, EC 4.2.1.99). Catalysed by aconitate hydratase 2 / 2-methylisocitrate dehydratase: acnB; aconitate hydratase A / 2-methylisocitrate dehydratase: acnA.
Step 5: (2S,3R)-3-Hydroxybutane-1,2,3-tricarboxylate <=> Succinate. (2S,3R)-3-Hydroxybutane-1,2,3-tricarboxylate <=> Pyruvate + Succinate (R00409, EC 4.1.3.30). Catalysed by isocitrate/methylisocitrate lyase: PcP3B5_38130; methylisocitrate lyase: prpB_2 (PcP3B5_51720).
Step 6: Succinate <=> Fumarate. Reaction R02164 (sdhA_1, sdhB_1, sdhB_2, sdhC, sdhD), as in step 8 of reaction sequence 3.
Step 7: Fumarate <=> (S)-Malate. Reaction R01082 (fumB, fumC_1, fumC_2), as in step 9 of reaction sequence 3.
Step 8: (S)-Malate <=> Oxaloacetate. Reaction R00361 (mqo), as in step 10 of reaction sequence 3.

## Reaction sequence 16
Step 1: ADP <=> dADP. dADP + Thioredoxin disulfide + H2O <=> Thioredoxin + ADP (R02017, EC 1.17.4.1). Catalysed by ribonucleoside-diphosphate reductase alpha chain: nrdZ (PcP3B5_00750), nrdA (PcP3B5_42000); ribonucleoside-diphosphate reductase beta chain: nrdB (PcP3B5_42010).
Step 2: dADP <=> dATP. ATP + dADP <=> ADP + dATP (R01137, EC 2.7.4.6). Catalysed by nucleoside-diphosphate kinase: ndk (PcP3B5_49870).
Step 3: New starting compound: GDP <=> dGDP. dGDP + Thioredoxin disulfide + H2O <=> GDP + Thioredoxin (R02019, EC 1.17.4.1). Catalysed by ribonucleoside-diphosphate reductase alpha chain: nrdZ, nrdA; ribonucleoside-diphosphate reductase beta chain: nrdB.
Step 4: dGDP <=> dGTP. ATP + dGDP <=> ADP + dGTP (R01857, EC 2.7.4.6). Catalysed by nucleoside-diphosphate kinase: ndk.
Step 5: New starting compound: CDP <=> dCDP. dCDP + Thioredoxin disulfide + H2O <=> Thioredoxin + CDP (R02024, EC 1.17.4.1). Catalysed by ribonucleoside-diphosphate reductase alpha chain: nrdZ, nrdA; ribonucleoside-diphosphate reductase beta chain: nrdB.
Step 6: dCDP <=> dCTP. ATP + dCDP <=> ADP + dCTP (R02326, EC 2.7.4.6). Catalysed by nucleoside-diphosphate kinase: ndk.
Step 7: New starting compound: UDP <=> dUDP. dUDP + Thioredoxin disulfide + H2O <=> Thioredoxin + UDP (R02018, EC 1.17.4.1). Catalysed by ribonucleoside-diphosphate reductase alpha chain: nrdZ, nrdA; ribonucleoside-diphosphate reductase beta chain: nrdB.
Step 8: dUDP <=> dUTP. ATP + dUDP <=> ADP + dUTP (R02331, EC 2.7.4.6). Catalysed by nucleoside-diphosphate kinase: ndk.

## Reaction sequence 17
Step 1: Oxaloacetate <=> Phosphoenolpyruvate. ATP + Oxaloacetate <=> ADP + Phosphoenolpyruvate + CO2 (R00341, EC 4.1.1.49). Catalysed by phosphoenolpyruvate carboxykinase (ATP): pckA (PcP3B5_03470).
Step 2: Phosphoenolpyruvate <=> 2-Phospho-D-glycerate. 2-Phospho-D-glycerate <=> Phosphoenolpyruvate + H2O (R00658, EC 4.2.1.11). Catalysed by enolase 1/2/3: eno (PcP3B5_47520).
Step 3: 2-Phospho-D-glycerate <=> 3-Phospho-D-glycerate (R01518, EC 5.4.2.12). Catalysed by 2,3-bisphosphoglycerate-independent phosphoglycerate mutase: gpmI (PcP3B5_58780).
Step 4: 3-Phospho-D-glycerate <=> 3-Phospho-D-glyceroyl phosphate. ATP + 3-Phospho-D-glycerate <=> ADP + 3-Phospho-D-glyceroyl phosphate (R01512, EC 2.7.2.3). Catalysed by phosphoglycerate kinase: pgk (PcP3B5_58020).
Step 5: 3-Phospho-D-glyceroyl phosphate <=> D-Glyceraldehyde 3-phosphate. D-Glyceraldehyde 3-phosphate + Orthophosphate + NAD+ <=> 3-Phospho-D-glyceroyl phosphate + NADH + H+ (R01061, EC 1.2.1.12). Catalysed by glyceraldehyde 3-phosphate dehydrogenase (phosphorylating): gap1 (PcP3B5_16560), gap (PcP3B5_19280).
Step 6: D-Glyceraldehyde 3-phosphate <=> Glycerone phosphate (R01015, EC 5.3.1.1). Catalysed by triosephosphate isomerase (TIM): tpiA (PcP3B5_54230).
Step 7: Glycerone phosphate + D-Glyceraldehyde 3-phosphate <=> D-Fructose 1,6-bisphosphate. D-Fructose 1,6-bisphosphate <=> Glycerone phosphate + D-Glyceraldehyde 3-phosphate (R01068, EC 4.1.2.13). Catalysed by fructose-bisphosphate aldolase, class II: fda (PcP3B5_58000).
Step 8: D-Fructose 1,6-bisphosphate <=> D-Fructose 6-phosphate. D-Fructose 1,6-bisphosphate + H2O <=> D-Fructose 6-phosphate + Orthophosphate (R00762, EC 3.1.3.11). Catalysed by fructose-1,6-bisphosphatase I: fbp_2 (PcP3B5_58550).

## Reaction sequence 18
Step 1: Benzoate <=> (1R,6S)-1,6-Dihydroxycyclohexa-2,4-diene-1-carboxylate. Benzoate + NADH + H+ + Oxygen <=> (1R,6S)-1,6-Dihydroxycyclohexa-2,4-diene-1-carboxylate + NAD+ (R05621, EC 1.14.12.10). Catalysed by benzoate/toluate 1,2-dioxygenase subunit alpha: cbdA (PcP3B5_23330); benzoate/toluate 1,2-dioxygenase subunit beta: cbdB (PcP3B5_23340); benzoate/toluate 1,2-dioxygenase reductase component: benC (PcP3B5_23350).
Step 2: (1R,6S)-1,6-Dihydroxycyclohexa-2,4-diene-1-carboxylate <=> Catechol. (1R,6S)-1,6-Dihydroxycyclohexa-2,4-diene-1-carboxylate + NAD+ <=> Catechol + NADH + CO2 + H+ (R00813, EC 1.3.1.25). Catalysed by dihydroxycyclohexadiene carboxylate dehydrogenase: lvr (PcP3B5_23360).
Step 3: New starting compound: Toluate <=> cis-1,2-Dihydroxy-4-methylcyclohexa-3,5-diene-1-carboxylate. Toluate + Oxygen + NADH + H+ <=> cis-1,2-Dihydroxy-4-methylcyclohexa-3,5-diene-1-carboxylate + NAD+ (R05290, EC 1.14.12.-). Catalysed by benzoate/toluate 1,2-dioxygenase subunit alpha: cbdA; benzoate/toluate 1,2-dioxygenase subunit beta: cbdB; benzoate/toluate 1,2-dioxygenase reductase component: benC.
Step 4: cis-1,2-Dihydroxy-4-methylcyclohexa-3,5-diene-1-carboxylate <=> 4-Methylcatechol. cis-1,2-Dihydroxy-4-methylcyclohexa-3,5-diene-1-carboxylate + NAD+ <=> 4-Methylcatechol + CO2 + NADH + H+ (R05292, EC 1.3.1.67). Catalysed by dihydroxycyclohexadiene carboxylate dehydrogenase: lvr.
Step 5: New starting compound: o-Toluate <=> 1,2-Dihydroxy-6-methylcyclohexa-3,5-dienecarboxylate. o-Toluate + Oxygen + NADH + H+ <=> 1,2-Dihydroxy-6-methylcyclohexa-3,5-dienecarboxylate + NAD+ (R05428, EC 1.14.12.-). Catalysed by benzoate/toluate 1,2-dioxygenase subunit alpha: cbdA; benzoate/toluate 1,2-dioxygenase subunit beta: cbdB; benzoate/toluate 1,2-dioxygenase reductase component: benC.
Step 6: 1,2-Dihydroxy-6-methylcyclohexa-3,5-dienecarboxylate <=> 2,3-Dihydroxytoluene. 1,2-Dihydroxy-6-methylcyclohexa-3,5-dienecarboxylate + NAD+ <=> 2,3-Dihydroxytoluene + NADH + CO2 + H+ (R05314, EC 1.3.1.68). Catalysed by dihydroxycyclohexadiene carboxylate dehydrogenase: lvr.
Step 7: New starting compound: m-Methylbenzoate <=> 1,6-Dihydroxy-5-methylcyclohexa-2,4-dienecarboxylate. m-Methylbenzoate + NADH + Oxygen + H+ <=> 1,6-Dihydroxy-5-methylcyclohexa-2,4-dienecarboxylate + NAD+ (R05665, EC 1.14.12.-). Catalysed by benzoate/toluate 1,2-dioxygenase subunit alpha: cbdA; benzoate/toluate 1,2-dioxygenase subunit beta: cbdB; benzoate/toluate 1,2-dioxygenase reductase component: benC.
Step 8: 1,6-Dihydroxy-5-methylcyclohexa-2,4-dienecarboxylate <=> 2,3-Dihydroxytoluene. 1,6-Dihydroxy-5-methylcyclohexa-2,4-dienecarboxylate + NAD+ <=> 2,3-Dihydroxytoluene + CO2 + NADH + H+ (R05309, EC 1.3.1.-). Catalysed by dihydroxycyclohexadiene carboxylate dehydrogenase: lvr.

## Reaction sequence 19
Step 1: L-Glutamyl-tRNA(Glu) <=> (S)-4-Amino-5-oxopentanoate. Reaction R04109 (hemA), as in step 2 of reaction sequence 6.
Step 2: (S)-4-Amino-5-oxopentanoate <=> 5-Aminolevulinate. Reaction R02272 (hemL_1, hemL_2, hemL1), as in step 3 of reaction sequence 6.
Step 3: 5-Aminolevulinate <=> Porphobilinogen. Reaction R00036 (hemB), as in step 4 of reaction sequence 6.
Step 4: Porphobilinogen <=> Hydroxymethylbilane. Reaction R00084 (hemC), as in step 5 of reaction sequence 6.
Step 5: Hydroxymethylbilane <=> Uroporphyrinogen III. Reaction R03165 (hemD), as in step 6 of reaction sequence 6.
Step 6: Uroporphyrinogen III <=> Precorrin 2. 2 S-Adenosyl-L-methionine + Uroporphyrinogen III <=> 2 S-Adenosyl-L-homocysteine + Precorrin 2 (R03194, EC 2.1.1.107). Catalysed by uroporphyrin-III C-methyltransferase / precorrin-2 dehydrogenase / sirohydrochlorin ferrochelatase: cysG (PcP3B5_37910); uroporphyrin-III C-methyltransferase: sumT_2 (PcP3B5_39230); uroporphyrin-III C-methyltransferase: hemX (PcP3B5_04220).
Step 7: Precorrin 2 <=> Sirohydrochlorin. Precorrin 2 + NAD+ <=> Sirohydrochlorin + NADH + H+ (R03947, EC 1.3.1.76). Catalysed by uroporphyrin-III C-methyltransferase / precorrin-2 dehydrogenase / sirohydrochlorin ferrochelatase: cysG.
Step 8: Sirohydrochlorin <=> Siroheme. Siroheme + 2 H+ <=> Fe2+ + Sirohydrochlorin (R02864, EC 4.99.1.4). Catalysed by uroporphyrin-III C-methyltransferase / precorrin-2 dehydrogenase / sirohydrochlorin ferrochelatase: cysG.

## Reaction sequence 20
Step 1: GTP <=> Formamidopyrimidine nucleoside triphosphate. GTP + H2O <=> Formamidopyrimidine nucleoside triphosphate (R00428, EC 3.5.4.16). Catalysed by GTP cyclohydrolase IA: folE_1 (PcP3B5_39850), folE_2 (PcP3B5_51130); GTP cyclohydrolase IB: folE2 (PcP3B5_01050).
Step 2: Formamidopyrimidine nucleoside triphosphate <=> 2,5-Diaminopyrimidine nucleoside triphosphate. Formamidopyrimidine nucleoside triphosphate + H2O <=> 2,5-Diaminopyrimidine nucleoside triphosphate + Formate (R05046, EC 3.5.4.16). Catalysed by GTP cyclohydrolase IA: folE_1, folE_2; GTP cyclohydrolase IB: folE2.
Step 3: 2,5-Diaminopyrimidine nucleoside triphosphate <=> 2,5-Diamino-6-(5'-triphosphoryl-3',4'-trihydroxy-2'-oxopentyl)-amino-4-oxopyrimidine (R05048, EC 3.5.4.16). Catalysed by GTP cyclohydrolase IA: folE_1, folE_2; GTP cyclohydrolase IB: folE2.
Step 4: 2,5-Diamino-6-(5'-triphosphoryl-3',4'-trihydroxy-2'-oxopentyl)-amino-4-oxopyrimidine <=> 7,8-Dihydroneopterin 3'-triphosphate. 7,8-Dihydroneopterin 3'-triphosphate + H2O <=> 2,5-Diamino-6-(5'-triphosphoryl-3',4'-trihydroxy-2'-oxopentyl)-amino-4-oxopyrimidine (R04639, EC 3.5.4.16). Catalysed by GTP cyclohydrolase IA: folE_1, folE_2; GTP cyclohydrolase IB: folE2.
Step 5: 7,8-Dihydroneopterin 3'-triphosphate <=> 6-Carboxy-5,6,7,8-tetrahydropterin. 7,8-Dihydroneopterin 3'-triphosphate + H2O <=> 6-Carboxy-5,6,7,8-tetrahydropterin + Acetaldehyde + Triphosphate (R09959, EC 4.1.2.50). Catalysed by 6-pyruvoyltetrahydropterin/6-carboxytetrahydropterin synthase: queD (PcP3B5_39560).
Step 6: 6-Carboxy-5,6,7,8-tetrahydropterin <=> 7-Carboxy-7-carbaguanine. 6-Carboxy-5,6,7,8-tetrahydropterin <=> 7-Carboxy-7-carbaguanine + Ammonia (R10002, EC 4.3.99.3). Catalysed by 7-carboxy-7-deazaguanine synthase: queE (PcP3B5_17300).
Step 7: 7-Carboxy-7-carbaguanine <=> 7-Cyano-7-carbaguanine. 2 ATP + Ammonia + 7-Carboxy-7-carbaguanine <=> 2 AMP + 2 Diphosphate + 7-Cyano-7-carbaguanine (R09978, EC 6.3.4.20). Catalysed by 7-cyano-7-deazaguanine synthase: queC_1 (PcP3B5_17310).
Step 8: 7-Cyano-7-carbaguanine <=> 7-Aminomethyl-7-carbaguanine. 7-Aminomethyl-7-carbaguanine + 2 NADP+ <=> 7-Cyano-7-carbaguanine + 2 NADPH + 2 H+ (R07605, EC 1.7.1.13). Catalysed by 7-cyano-7-deazaguanine reductase: queF (PcP3B5_22280).

## Reaction sequence 21
Step 1: Phosphoenolpyruvate + D-Erythrose 4-phosphate <=> 2-Dehydro-3-deoxy-D-arabino-heptonate 7-phosphate. Phosphoenolpyruvate + D-Erythrose 4-phosphate + H2O <=> 2-Dehydro-3-deoxy-D-arabino-heptonate 7-phosphate + Orthophosphate (R01826, EC 2.5.1.54). Catalysed by 3-deoxy-7-phosphoheptulonate synthase: aroF_1 (PcP3B5_08300), aroH (PcP3B5_22060), aroF_2 (PcP3B5_38390).
Step 2: 2-Dehydro-3-deoxy-D-arabino-heptonate 7-phosphate <=> 3-Dehydroquinate. 2-Dehydro-3-deoxy-D-arabino-heptonate 7-phosphate <=> 3-Dehydroquinate + Orthophosphate (R03083, EC 4.2.3.4). Catalysed by 3-dehydroquinate synthase: aroB (PcP3B5_57890).
Step 3: 3-Dehydroquinate <=> 3-Dehydroshikimate. 3-Dehydroquinate <=> 3-Dehydroshikimate + H2O (R03084, EC 4.2.1.10). Catalysed by 3-dehydroquinate dehydratase II: aroQ_1 (PcP3B5_36080), aroQ_2 (PcP3B5_55920).
Step 4: 3-Dehydroshikimate <=> Shikimate. Shikimate + NADP+ <=> 3-Dehydroshikimate + NADPH + H+ (R02413, EC 1.1.1.25). Catalysed by shikimate dehydrogenase: aroE_1 (PcP3B5_00390).
Step 5: Shikimate <=> Shikimate 3-phosphate. ATP + Shikimate <=> ADP + Shikimate 3-phosphate (R02412, EC 2.7.1.71). Catalysed by shikimate kinase: aroK (PcP3B5_57900).
Step 6: Shikimate 3-phosphate <=> 5-O-(1-Carboxyvinyl)-3-phosphoshikimate. Phosphoenolpyruvate + Shikimate 3-phosphate <=> Orthophosphate + 5-O-(1-Carboxyvinyl)-3-phosphoshikimate (R03460, EC 2.5.1.19). Catalysed by cyclohexadieny/prephenate dehydrogenase / 3-phosphoshikimate 1-carboxyvinyltransferase: aroA (PcP3B5_16840).
Step 7: 5-O-(1-Carboxyvinyl)-3-phosphoshikimate <=> Chorismate. 5-O-(1-Carboxyvinyl)-3-phosphoshikimate <=> Chorismate + Orthophosphate (R01714, EC 4.2.3.5). Catalysed by chorismate synthase: aroC (PcP3B5_39780).

## Reaction sequence 22
Step 1: L-Aspartate <=> Iminoaspartate. L-Aspartate + Oxygen <=> Iminoaspartate + Hydrogen peroxide (R00481, EC 1.4.3.16). Catalysed by L-aspartate oxidase: nadB (PcP3B5_49100). Alternatively: L-Aspartate + NAD+ <=> Iminoaspartate + NADH + H+ (R07410, EC 1.4.1.21). Catalysed by aspartate dehydrogenase: nadX (PcP3B5_08000). Alternatively: L-Aspartate + NADP+ <=> Iminoaspartate + NADPH + H+ (R07407, EC 1.4.1.21). Catalysed by aspartate dehydrogenase: nadX.
Step 2: Iminoaspartate <=> Quinolinate. Quinolinate + 2 H2O + Orthophosphate <=> Iminoaspartate + Glycerone phosphate (R04292, EC 2.5.1.72). Catalysed by quinolinate synthase: nadA (PcP3B5_47020).
Step 3: Quinolinate <=> Nicotinate D-ribonucleotide. Nicotinate D-ribonucleotide + Diphosphate + CO2 <=> Quinolinate + 5-Phospho-alpha-D-ribose 1-diphosphate (R03348, EC 2.4.2.19). Catalysed by nicotinate-nucleotide pyrophosphorylase (carboxylating): nadC (PcP3B5_10820).
Step 4: Nicotinate D-ribonucleotide <=> Deamino-NAD+. ATP + Nicotinate D-ribonucleotide <=> Diphosphate + Deamino-NAD+ (R03005, EC 2.7.7.18). Catalysed by nicotinate-nucleotide adenylyltransferase: nadD (PcP3B5_08800).
Step 5: Deamino-NAD+ <=> NAD+. ATP + Deamino-NAD+ + Ammonia <=> AMP + Diphosphate + NAD+ (R00189, EC 6.3.1.5). Catalysed by NAD+ synthase: nadE (PcP3B5_56660).

## Reaction sequence 23
Step 1: D-Erythrose 4-phosphate <=> 4-Phospho-D-erythronate. D-Erythrose 4-phosphate + NAD+ + H2O <=> 4-Phospho-D-erythronate + NADH + H+ (R01825, EC 1.2.1.72). Catalysed by D-erythrose 4-phosphate dehydrogenase: epd (PcP3B5_58030).
Step 2: 4-Phospho-D-erythronate <=> 2-Oxo-3-hydroxy-4-phosphobutanoate. 4-Phospho-D-erythronate + NAD+ <=> 2-Oxo-3-hydroxy-4-phosphobutanoate + NADH + H+ (R04210, EC 1.1.1.290). Catalysed by erythronate-4-phosphate dehydrogenase: pdxB (PcP3B5_29600).
Step 3: 2-Oxo-3-hydroxy-4-phosphobutanoate <=> O-Phospho-4-hydroxy-L-threonine. O-Phospho-4-hydroxy-L-threonine + 2-Oxoglutarate <=> 2-Oxo-3-hydroxy-4-phosphobutanoate + L-Glutamate (R05085, EC 2.6.1.52). Catalysed by phosphoserine aminotransferase: serC (PcP3B5_16810).
Step 4: O-Phospho-4-hydroxy-L-threonine <=> 2-Amino-3-oxo-4-phosphonooxybutyrate. O-Phospho-4-hydroxy-L-threonine + NAD+ <=> 2-Amino-3-oxo-4-phosphonooxybutyrate + NADH + H+ (R05681, EC 1.1.1.262). Catalysed by 4-hydroxythreonine-4-phosphate dehydrogenase: pdxA1 (PcP3B5_06730).
Step 5: 2-Amino-3-oxo-4-phosphonooxybutyrate <=> 3-Amino-2-oxopropyl phosphate. 2-Amino-3-oxo-4-phosphonooxybutyrate <=> 3-Amino-2-oxopropyl phosphate + CO2 (R07406, EC 1.1.1.262). Catalysed by 4-hydroxythreonine-4-phosphate dehydrogenase: pdxA1.
Step 6: 3-Amino-2-oxopropyl phosphate <=> Pyridoxine phosphate. 3-Amino-2-oxopropyl phosphate + 1-Deoxy-D-xylulose 5-phosphate <=> Pyridoxine phosphate + Orthophosphate + 2 H2O (R05838, EC 2.6.99.2). Catalysed by pyridoxine 5-phosphate synthase: pdxJ (PcP3B5_48970).
Step 7: Pyridoxine phosphate <=> Pyridoxal phosphate. Pyridoxine phosphate + Oxygen <=> Hydrogen peroxide + Pyridoxal phosphate (R00278, EC 1.4.3.5). Catalysed by pyridoxamine 5'-phosphate oxidase: pdxH (PcP3B5_14490).

## Reaction sequence 24
Step 1: Betaine <=> N,N-Dimethylglycine. Betaine + NADH + H+ + Oxygen <=> N,N-Dimethylglycine + NAD+ + Formaldehyde + H2O (R13016, EC 1.14.13.251). Catalysed by glycine betaine monooxygenase A: antA_5 (PcP3B5_61360); glycine betaine monooxygenase B: hcr (PcP3B5_61370).
Step 2: N,N-Dimethylglycine <=> Sarcosine. N,N-Dimethylglycine + 2 Oxidized ferredoxin + H2O <=> Sarcosine + Formaldehyde + 2 Reduced ferredoxin + 2 H+ (R13028, EC 1.5.7.3). Catalysed by N,N-dimethylglycine/sarcosine dehydrogenase: stcD_2 (PcP3B5_61330); N,N-dimethylglycine/sarcosine dehydrogenase ferredoxin subunit: PcP3B5_61320; N,N-dimethylglycine/sarcosine catabolism electron transfer flavoprotein subunit alpha: etfA_3 (PcP3B5_61310); N,N-dimethylglycine/sarcosine catabolism electron transfer flavoprotein subunit beta: PcP3B5_61300.
Step 3: Sarcosine <=> Glycine. Sarcosine + H2O + Oxygen <=> Glycine + Formaldehyde + Hydrogen peroxide (R00610, EC 1.5.3.1). Catalysed by sarcosine oxidase, subunit alpha: gcvT_1 (PcP3B5_01340), gcvT_5 (PcP3B5_34490); sarcosine oxidase, subunit beta: soxB_1 (PcP3B5_01360), soxB_2 (PcP3B5_34470); sarcosine oxidase, subunit delta: PcP3B5_01350, PcP3B5_34480; sarcosine oxidase, subunit gamma: PcP3B5_01330, PcP3B5_34500. Alternatively: Sarcosine + Tetrahydrofolate + Oxygen <=> Glycine + 5,10-Methylenetetrahydrofolate + Hydrogen peroxide (R12967, EC 1.5.3.24). Catalysed by sarcosine oxidase, subunit alpha: gcvT_1, gcvT_5; sarcosine oxidase, subunit beta: soxB_1, soxB_2; sarcosine oxidase, subunit delta: PcP3B5_01350, PcP3B5_34480; sarcosine oxidase, subunit gamma: PcP3B5_01330, PcP3B5_34500. Alternatively: Sarcosine + 2 Oxidized ferredoxin + H2O <=> Glycine + Formaldehyde + 2 Reduced ferredoxin + 2 H+ (R13029, EC 1.5.7.3). Catalysed by N,N-dimethylglycine/sarcosine dehydrogenase: stcD_2; N,N-dimethylglycine/sarcosine dehydrogenase ferredoxin subunit: PcP3B5_61320; N,N-dimethylglycine/sarcosine catabolism electron transfer flavoprotein subunit alpha: etfA_3; N,N-dimethylglycine/sarcosine catabolism electron transfer flavoprotein subunit beta: PcP3B5_61300.
Step 4: Glycine <=> L-Serine. 5,10-Methylenetetrahydrofolate + Glycine + H2O <=> Tetrahydrofolate + L-Serine (R00945, EC 2.1.2.1). Catalysed by glycine hydroxymethyltransferase: glyA2_1 (PcP3B5_01370), glyA2_2 (PcP3B5_10110).
Step 5: L-Serine <=> Pyruvate. L-Serine <=> Pyruvate + Ammonia (R00220, EC 4.3.1.17, 4.3.1.19). Catalysed by L-serine dehydratase: tdcG_1 (PcP3B5_01420), tdcG_2 (PcP3B5_02050), sdaA (PcP3B5_21740); threonine dehydratase: tdcB_1 (PcP3B5_00210), ilvA_1 (PcP3B5_33730), tdcB_2 (PcP3B5_44140), ilvA_2 (PcP3B5_59430).

## Reaction sequence 25
Step 1: D-Fructose 6-phosphate <=> D-Glucosamine 6-phosphate. L-Glutamine + D-Fructose 6-phosphate <=> L-Glutamate + D-Glucosamine 6-phosphate (R00768, EC 2.6.1.16). Catalysed by glutamine---fructose-6-phosphate transaminase (isomerizing): glmS (PcP3B5_00880).
Step 2: D-Glucosamine 6-phosphate <=> alpha-D-Glucosamine 1-phosphate. alpha-D-Glucosamine 1-phosphate <=> D-Glucosamine 6-phosphate (R02060, EC 5.4.2.10). Catalysed by phosphoglucosamine mutase: glmM (PcP3B5_54240).
Step 3: alpha-D-Glucosamine 1-phosphate <=> N-Acetyl-alpha-D-glucosamine 1-phosphate. Acetyl-CoA + alpha-D-Glucosamine 1-phosphate <=> CoA + N-Acetyl-alpha-D-glucosamine 1-phosphate (R05332, EC 2.3.1.157). Catalysed by bifunctional UDP-N-acetylglucosamine pyrophosphorylase / glucosamine-1-phosphate N-acetyltransferase: glmU (PcP3B5_62150).
Step 4: N-Acetyl-alpha-D-glucosamine 1-phosphate <=> UDP-N-acetyl-alpha-D-glucosamine. UTP + N-Acetyl-alpha-D-glucosamine 1-phosphate <=> Diphosphate + UDP-N-acetyl-alpha-D-glucosamine (R00416, EC 2.7.7.23). Catalysed by bifunctional UDP-N-acetylglucosamine pyrophosphorylase / glucosamine-1-phosphate N-acetyltransferase: glmU.
Step 5: UDP-N-acetyl-alpha-D-glucosamine <=> UDP-N-acetyl-3-(1-carboxyvinyl)-D-glucosamine. Phosphoenolpyruvate + UDP-N-acetyl-alpha-D-glucosamine <=> UDP-N-acetyl-3-(1-carboxyvinyl)-D-glucosamine + Orthophosphate (R00660, EC 2.5.1.7). Catalysed by UDP-N-acetylglucosamine 1-carboxyvinyltransferase: murA (PcP3B5_11790).
Step 6: UDP-N-acetyl-3-(1-carboxyvinyl)-D-glucosamine <=> UDP-N-acetylmuramate. UDP-N-acetylmuramate + NAD+ <=> UDP-N-acetyl-3-(1-carboxyvinyl)-D-glucosamine + NADH + H+ (R03191, EC 1.3.1.98). Catalysed by UDP-N-acetylmuramate dehydrogenase: murB (PcP3B5_19540). Alternatively: UDP-N-acetylmuramate + NADP+ <=> UDP-N-acetyl-3-(1-carboxyvinyl)-D-glucosamine + NADPH + H+ (R03192, EC 1.3.1.98). Catalysed by UDP-N-acetylmuramate dehydrogenase: murB.

## Reaction sequence 26
Step 1: Chorismate <=> Anthranilate. Chorismate + Ammonia <=> Anthranilate + Pyruvate + H2O (R00985, EC 4.1.3.27). Catalysed by anthranilate synthase component I: trpE (PcP3B5_06890); anthranilate synthase component II: trpG (PcP3B5_07120). Alternatively: Chorismate + L-Glutamine <=> Anthranilate + Pyruvate + L-Glutamate (R00986, EC 4.1.3.27). Catalysed by anthranilate synthase component I: trpE; anthranilate synthase component II: trpG.
Step 2: Anthranilate <=> N-(5-Phospho-D-ribosyl)anthranilate. N-(5-Phospho-D-ribosyl)anthranilate + Diphosphate <=> Anthranilate + 5-Phospho-alpha-D-ribose 1-diphosphate (R01073, EC 2.4.2.18). Catalysed by anthranilate phosphoribosyltransferase: trpD_1 (PcP3B5_07130).
Step 3: N-(5-Phospho-D-ribosyl)anthranilate <=> 1-(2-Carboxyphenylamino)-1-deoxy-D-ribulose 5-phosphate (R03509, EC 5.3.1.24). Catalysed by phosphoribosylanthranilate isomerase: trpF (PcP3B5_17810).
Step 4: 1-(2-Carboxyphenylamino)-1-deoxy-D-ribulose 5-phosphate <=> Indoleglycerol phosphate. 1-(2-Carboxyphenylamino)-1-deoxy-D-ribulose 5-phosphate <=> Indoleglycerol phosphate + CO2 + H2O (R03508, EC 4.1.1.48). Catalysed by indole-3-glycerol phosphate synthase: trpC (PcP3B5_07140).
Step 5: Indoleglycerol phosphate <=> L-Tryptophan. L-Serine + Indoleglycerol phosphate <=> L-Tryptophan + D-Glyceraldehyde 3-phosphate + H2O (R02722, EC 4.2.1.20). Catalysed by tryptophan synthase alpha chain: trpA (PcP3B5_00510); tryptophan synthase beta chain: trpB (PcP3B5_00520).

## Reaction sequence 27
Step 1: L-Aspartate <=> 4-Phospho-L-aspartate. Reaction R00480 (ask), as in step 1 of reaction sequence 9.
Step 2: 4-Phospho-L-aspartate <=> L-Aspartate 4-semialdehyde. Reaction R02291 (asd), as in step 2 of reaction sequence 9.
Step 3: L-Aspartate 4-semialdehyde <=> L-Homoserine. L-Homoserine + NAD+ <=> L-Aspartate 4-semialdehyde + NADH + H+ (R01773, EC 1.1.1.3). Catalysed by homoserine dehydrogenase: hom (PcP3B5_49320). Alternatively: L-Homoserine + NADP+ <=> L-Aspartate 4-semialdehyde + NADPH + H+ (R01775, EC 1.1.1.3). Catalysed by homoserine dehydrogenase: hom.
Step 4: L-Homoserine <=> O-Phospho-L-homoserine. ATP + L-Homoserine <=> ADP + O-Phospho-L-homoserine (R01771, EC 2.7.1.39). Catalysed by phosphoserine / homoserine phosphotransferase: PcP3B5_38290; homoserine kinase type II: thrB (PcP3B5_00770).
Step 5: O-Phospho-L-homoserine <=> L-Threonine. O-Phospho-L-homoserine + H2O <=> L-Threonine + Orthophosphate (R01466, EC 4.2.3.1). Catalysed by threonine synthase: thrC (PcP3B5_49310).

## Reaction sequence 28
Step 1: UDP-glucose <=> UDP-glucuronate. UDP-glucose + H2O + 2 NAD+ <=> UDP-glucuronate + 2 NADH + 2 H+ (R00286, EC 1.1.1.22). Catalysed by UDPglucose 6-dehydrogenase: ywqF (PcP3B5_10920).
Step 2: UDP-glucuronate <=> UDP-L-Ara4O. UDP-glucuronate + NAD+ <=> UDP-L-Ara4O + CO2 + NADH + H+ (R07658, EC 1.1.1.305). Catalysed by UDP-4-amino-4-deoxy-L-arabinose formyltransferase / UDP-glucuronic acid dehydrogenase (UDP-4-keto-hexauronic acid decarboxylating): arnA (PcP3B5_10970).
Step 3: UDP-L-Ara4O <=> UDP-L-Ara4N. UDP-L-Ara4O + L-Glutamate <=> UDP-L-Ara4N + 2-Oxoglutarate (R07659, EC 2.6.1.87). Catalysed by UDP-4-amino-4-deoxy-L-arabinose-oxoglutarate aminotransferase: arnB (PcP3B5_10990).
Step 4: UDP-L-Ara4N <=> UDP-L-Ara4FN. 10-Formyltetrahydrofolate + UDP-L-Ara4N <=> Tetrahydrofolate + UDP-L-Ara4FN (R07660, EC 2.1.2.13). Catalysed by UDP-4-amino-4-deoxy-L-arabinose formyltransferase / UDP-glucuronic acid dehydrogenase (UDP-4-keto-hexauronic acid decarboxylating): arnA.
Step 5: UDP-L-Ara4FN <=> Undecaprenyl phosphate alpha-L-Ara4FN. UDP-L-Ara4FN + di-trans,poly-cis-Undecaprenyl phosphate <=> Undecaprenyl phosphate alpha-L-Ara4FN + UDP (R07661, EC 2.4.2.53). Catalysed by undecaprenyl-phosphate 4-deoxy-4-formamido-L-arabinose transferase: arnC (PcP3B5_10980).
Step 6: Undecaprenyl phosphate alpha-L-Ara4FN <=> Undecaprenyl phosphate alpha-L-Ara4N. Undecaprenyl phosphate alpha-L-Ara4FN + H2O <=> Undecaprenyl phosphate alpha-L-Ara4N + Formate (R07662, EC 3.5.1.-). Catalysed by undecaprenyl phosphate-alpha-L-ara4FN deformylase: arnD (PcP3B5_10960).

## Reaction sequence 29
Step 1: UDP <=> dUDP. Reaction R02018 (nrdZ, nrdA, nrdB), as in step 7 of reaction sequence 16.
Step 2: dUDP <=> dUTP. Reaction R02331 (ndk), as in step 8 of reaction sequence 16.
Step 3: dUTP <=> dUMP. dUTP + H2O <=> dUMP + Diphosphate (R02100, EC 3.6.1.23). Catalysed by dUTP diphosphatase: dut (PcP3B5_60550).
Step 4: dUMP <=> dTMP. dUMP + 5,10-Methylenetetrahydrofolate <=> Dihydrofolate + dTMP (R02101, EC 2.1.1.45). Catalysed by thymidylate synthase: thyA (PcP3B5_04830).
Step 5: dTMP <=> dTDP. ATP + dTMP <=> ADP + dTDP (R02094, EC 2.7.4.9). Catalysed by dTMP kinase: tmk_1 (PcP3B5_19700).
Step 6: dTDP <=> dTTP. ATP + dTDP <=> ADP + dTTP (R02093, EC 2.7.4.6). Catalysed by nucleoside-diphosphate kinase: ndk.

## Reaction sequence 30 (genes listed for only part of it)
Step 1: AMP <=> IMP. Reaction R00181. No gene is listed for this step.
Step 2: IMP <=> Inosine. IMP + H2O <=> Inosine + Orthophosphate (R01126, EC 3.1.3.5, 3.1.3.-). Catalysed by 5'-nucleotidase: PcP3B5_38350; 5'/3'-nucleotidase: surE (PcP3B5_47410); GMP/IMP 5'-nucleotidase: yrfG (PcP3B5_04920).
Step 3: From the substrate of step 1: AMP <=> Adenosine. AMP + H2O <=> Adenosine + Orthophosphate (R00183, EC 3.1.3.5). Catalysed by 5'-nucleotidase: PcP3B5_38350; 5'/3'-nucleotidase: surE.
Step 4: Adenosine <=> Inosine. Adenosine + H2O <=> Inosine + Ammonia (R01560, EC 3.5.4.4). Catalysed by purine-nucleoside/S-methyl-5'-thioadenosine phosphorylase / adenosine deaminase: yfiH.
Step 5: Inosine <=> Hypoxanthine. Inosine + Orthophosphate <=> Hypoxanthine + alpha-D-Ribose 1-phosphate (R01863, EC 2.4.2.1). Catalysed by purine-nucleoside/S-methyl-5'-thioadenosine phosphorylase / adenosine deaminase: yfiH; purine/pyrimidine-nucleoside phosphorylase: PcP3B5_23640.
Step 6: Hypoxanthine <=> Xanthine. Hypoxanthine + NAD+ + H2O <=> Xanthine + NADH + H+ (R01768, EC 1.17.1.4). Catalysed by xanthine dehydrogenase small subunit: hcrC_1 (PcP3B5_23980), kdhB (PcP3B5_61880); xanthine dehydrogenase large subunit: xdhA_1 (PcP3B5_23970), pucD (PcP3B5_61890).
Step 7: Xanthine <=> Urate. Xanthine + NAD+ + H2O <=> Urate + NADH + H+ (R02103, EC 1.17.1.4). Catalysed by xanthine dehydrogenase small subunit: hcrC_1, kdhB; xanthine dehydrogenase large subunit: xdhA_1, pucD.

## Reaction sequence 31
Step 1: IMP <=> Xanthosine 5'-phosphate. IMP + NAD+ + H2O <=> Xanthosine 5'-phosphate + NADH + H+ (R01130, EC 1.1.1.205). Catalysed by IMP dehydrogenase: guaB (PcP3B5_49610).

Name of this pathway: Metabolic pathways - Pseudomonas citronellolis
KEGG pathway pcq01100
